Phosphatidylcholine Biosynthesis PC(18:1(11Z)/20:0) (SMP0080595, PW081611)

Organism: Bos taurus
Category: Metabolite Pathway / Metabolic
Propagated by homology from SMP0014402

Reactions and transport:
1. PS(18:1(11Z)/20:0) => PE(18:1(11Z)/20:0) + Carbon dioxide; catalysed by Phosphatidylserine decarboxylase proenzyme, mitochondrial (PISD)
2. Transport: PE(18:1(11Z)/20:0) [Endoplasmic Reticulum Membrane] => PE(18:1(11Z)/20:0) [Mitochondrial membrane]
3. Transport: PE(18:1(11Z)/20:0) [Mitochondrial Inner Membrane] => PE(18:1(11Z)/20:0) [Mitochondrial membrane]
4. PE(18:1(11Z)/20:0) + S-Adenosylmethionine => S-Adenosylhomocysteine + PE-NMe(18:1(11Z)/20:0); catalysed by Phosphatidylethanolamine N-methyltransferase (PEMT)
5. PE-NMe(18:1(11Z)/20:0) + S-Adenosylmethionine => S-Adenosylhomocysteine + PE-NMe2(18:1(11Z)/20:0); catalysed by Phosphatidylethanolamine N-methyltransferase (PEMT); EC 2.1.1.71
6. PE-NMe2(18:1(11Z)/20:0) + S-Adenosylmethionine => PC(18:1(11Z)/20:0) + S-Adenosylhomocysteine; catalysed by Phosphatidylethanolamine N-methyltransferase (PEMT); EC 2.1.1.71
7. Transport: PC(18:1(11Z)/20:0) [Endoplasmic Reticulum Membrane] => PC(18:1(11Z)/20:0) [Mitochondrial membrane]
8. Ethanolamine + Adenosine triphosphate => Adenosine diphosphate + Hydrogen Ion + O-Phosphoethanolamine; catalysed by Choline kinase alpha (CHKA); EC 2.7.1.82
9. Cytidine triphosphate + O-Phosphoethanolamine => CDP-Ethanolamine + Pyrophosphate; catalysed by Ethanolamine-phosphate cytidylyltransferase (PCYT2); EC 2.7.7.14
10. DG(18:1(11Z)/20:0/0:0) + CDP-Ethanolamine => Cytidine monophosphate + PE(18:1(11Z)/20:0); catalysed by Ethanolaminephosphotransferase 1 (SELENOI)
11. Choline + Adenosine triphosphate => Adenosine diphosphate + Phosphorylcholine; catalysed by Choline kinase alpha (CHKA)
12. Cytidine triphosphate + Phosphorylcholine => CDP-Choline + Pyrophosphate; catalysed by Ethanolamine-phosphate cytidylyltransferase (PCYT2); EC 2.7.7.15
13. DG(18:1(11Z)/20:0/0:0) + CDP-Choline => Cytidine monophosphate + PC(18:1(11Z)/20:0) + Hydrogen Ion; catalysed by Ethanolaminephosphotransferase 1 (SELENOI)

Proteins:
Phosphatidylethanolamine N-methyltransferase (PEMT, Q7YRH6); Phosphatidylserine decarboxylase proenzyme, mitochondrial (PISD, Q58DH2); Ethanolamine-phosphate cytidylyltransferase (PCYT2, Q5EA75); Choline kinase alpha (CHKA, F1MI39); Ethanolaminephosphotransferase 1 (SELENOI, Q17QM4)

Metabolites:
Adenosine diphosphate; Adenosine triphosphate; CDP-Choline; CDP-Ethanolamine; Carbon dioxide; Choline; Cytidine monophosphate; Cytidine triphosphate; DG(18:1(11Z)/20:0/0:0); Ethanolamine; Hydrogen Ion; O-Phosphoethanolamine; PC(18:1(11Z)/20:0); PE(18:1(11Z)/20:0); PE-NMe(18:1(11Z)/20:0); PE-NMe2(18:1(11Z)/20:0); PS(18:1(11Z)/20:0); Phosphorylcholine; Pyrophosphate; S-Adenosylhomocysteine; S-Adenosylmethionine

Description:
Phosphatidylcholines (PC) are a class of phospholipids that incorporate a phosphocholine headgroup into a diacylglycerol backbone. They are the most abundant phospholipid in eukaryotic cell membranes and has both structural and signalling roles. In eukaryotes, there exist two phosphatidylcholine biosynthesis pathways: the Kennedy pathway and the methylation pathway. The Kennedy pathway begins with the direct phosphorylation of free choline into phosphocholine followed by conversion into CDP-choline and subsequently phosphatidylcholine. It is the major synthesis route in animals. The methylation pathway involves the 3 successive methylations of phosphatidylethanolamine to form phosphatidylcholine. The first reaction of the Kennedy pathway involves the cytosol-localized enzyme choline/ethanolamine kinase catalyzing the conversion of choline into phosphocholine. Second, choline-phosphate cytidylyltransferase, localized to the endoplasmic reticulum membrane, catalyzes the conversion of phosphocholine to CDP-choline. Last, choline/ethanolaminephosphotransferase catalyzes phosphatidylcholine biosynthesis from CDP-choline. It requires either magnesium or manganese ions as cofactors. A parallel Kennedy pathway forms phosphatidylethanolamine from ethanolamine - the only difference being a different enzyme, ethanolamine-phosphate cytidylyltransferase, catalyzing the second step. Phosphatidylethanolamine is also synthesized from phosphatidylserine in the mitochondrial membrane by phosphatidylserine decarboxylase. Phosphatidylethanolamine funnels into the methylation pathway in which phosphatidylethanolamine N-methyltransferase (PEMT) then catalyzes three sequential N-methylation steps to convert phosphatidylethanolamine to phosphatidylcholine. PEMT uses S-adenosyl-L-methionine as a methyl donor.

References:
PMID 16305752, PMID 19393038, PMID 6859873